One subsystem of Methanosarcina barkeri str. fusaro SEED model (ModelSEED/ProjectNotebooks), a genome-scale metabolic model of Methanosarcina barkeri str. Fusaro: 12 reactions and 16 genes.
The model file names no subsystems; reactions are grouped by the subsystem or pathway that their identifiers have in BiGG, VMH, KEGG or MetaCyc, so a group may be only a fragment of its pathway.

1. Ethanol:NADP+ oxidoreductase, EC 1.1.1.2
   NADP + Ethanol <-> NADPH + H+ + Acetaldehyde  (cytosol)
   Genes: (MBd1136) or (MBd4615) or (MBd4595)

2. Acetaldehyde:NAD+ oxidoreductase, EC 1.2.1.3
   H2O + NAD + Acetaldehyde -> NADH + Acetate + 2 H+  (cytosol)
   Genes: MBd0974

3. 3-Phospho-D-glycerate 1,2-phosphomutase, EC 3.1.3.13
   H2O + DPG -> Phosphate + H+ + 3-Phosphoglycerate  (cytosol)
   Genes: unknown gene

4. ATP:3-phospho-D-glycerate 1-phosphotransferase, EC 2.7.2.3
   ATP + H+ + 3-Phosphoglycerate <-> ADP + 1,3-Bisphospho-D-glycerate  (cytosol)
   Genes: (MBd2993) or (MBd1340)

5. D-Glyceraldehyde-3-phosphate:NAD+ oxidoreductase(phosphorylating), EC 1.2.1.12
   NAD + Phosphate + Glyceraldehyde3-phosphate <-> NADH + 1,3-Bisphospho-D-glycerate  (cytosol)
   Genes: (MBd1343) or (MBd1781)

6. D-Glyceraldehyde-3-phosphate:NADP+ oxidoreductase(phosphorylating), EC 1.2.1.12
   NADP + Phosphate + Glyceraldehyde3-phosphate <-> NADPH + 1,3-Bisphospho-D-glycerate  (cytosol)
   Genes: (MBd1343) or (MBd1781)

7. 2-Phospho-D-glycerate 2,3-phosphomutase, EC 5.4.2.1
   2-Phospho-D-glycerate <-> 3-Phosphoglycerate  (cytosol)
   Genes: (MBd1303) or (MBd4402) or (MBd2123)

8. 2-Phospho-D-glycerate hydro-lyase, EC 4.2.1.11
   2-Phospho-D-glycerate <-> H2O + Phosphoenolpyruvate  (cytosol)
   Genes: MBd0379

9. ATP:pyruvate O2-phosphotransferase, EC 2.7.1.40
   ADP + Phosphoenolpyruvate -> ATP + Pyruvate  (cytosol)
   Genes: MBd1983

10. (S)-Lactate:NAD+ oxidoreductase, EC 1.1.1.27
   NAD + L-Lactate <-> NADH + Pyruvate + H+  (cytosol)
   Genes: unknown gene

11. alpha-D-Glucose 1-phosphate 1,6-phosphomutase, EC 5.4.2.2
   Glucose-1-phosphate <-> D-glucose-6-phosphate  (cytosol)
   Genes: (MBd1951) or (MBd4637)

12. D-Glyceraldehyde-3-phosphate ketol-isomerase, EC 5.3.1.1
   Glyceraldehyde3-phosphate <-> Glycerone-phosphate  (cytosol)
   Genes: MBd4943

Subsystem: Glycolysis / Gluconeogenesis